AGORA2 Escherichia coli 2730350: Ubiquinone and other terpenoid-quinone biosynthesis
Organism: Escherichia coli 2730350
28 reactions and 17 genes.

reaction | equation | compartment | EC | gene rule | PMID
oxidoreductase | 2-Octaprenyl-3-methyl-6-methoxy-1,4-benzoquinone + NADPH + O2 -> H2O + NADP+ + 2-Octaprenyl-3-methyl-5-hydroxy-6-methoxy-1,4-benzoquinone | cytosol | 1.14.13.- | 1116005.3.636_16.peg | -
3-demethylubiquinone-9 3-o-methyltransferase | S-Adenosyl-L-methionine + 2-Octaprenyl-3-methyl-5-hydroxy-6-methoxy-1,4-benzoquinone <-> S-Adenosyl-L-homocysteine + Ubiquinone-8 | cytosol | 2.1.1.64 | 1116005.3.2230_11.peg or 1116005.3.2230_11.peg | -
S-adenosylmethione,2-demthylmenaquinone methyltransferase (menaquinone 7) | S-Adenosyl-L-homocysteine + Menaquinol 7 + NADP+ -> 2-Demethylmenaquinone 7 + S-Adenosyl-L-methionine + NADPH | cytosol | - | - | -
1,4-dihydroxy-2-naphthoate polyprenyltransferase | 2-Demethylmenaquinone 7 + CO2 + NADH + Diphosphate -> 1,4-Dihydroxy-2-naphthoate + all-trans-Heptaprenyl diphosphate + NAD+ | cytosol | 2.5.1.74 | - | -
1,4-dihydroxy-2-naphthoate octaprenyltransferase | 1,4-Dihydroxy-2-naphthoate + all-trans-Octaprenyl diphosphate -> 2-Demethylmenaquinone 8 + CO2 + H+ + Diphosphate | cytosol | - | 1116005.3.3964.peg | -
S-adenosylmethione:2-demthylmenaquinone methyltransferase (menaquinone 8) | 2-Demethylmenaquinone 8 + S-Adenosyl-L-methionine <-> S-Adenosyl-L-homocysteine + H+ + Menaquinone 8 | cytosol | - | 1116005.3.3847.peg | -
1,4-dihydroxy-2-naphthoate octaprenyltransferase | 1,4-Dihydroxy-2-naphthoate + H+ + all-trans-Octaprenyl diphosphate -> 2-Demethylmenaquinol 8 + CO2 + Diphosphate | cytosol | 2.5.1.74 | - | -
S-adenosylmethione:2-demthylmenaquinole methyltransferase (menaquinone 8) | 2-Demethylmenaquinol 8 + S-Adenosyl-L-methionine -> S-Adenosyl-L-homocysteine + H+ + Menaquinol 8 | cytosol | 2.1.1.163 | - | -
3-Dimethylubiquinonol 3-methyltransferase | 2-Octaprenyl-3-methyl-5-hydroxy-6-methoxy-1,4-benzoquinol + S-Adenosyl-L-methionine -> S-Adenosyl-L-homocysteine + H+ + Ubiquinol-8 | cytosol | 2.1.1.64 | - | -
2-octaprenyl-6-hydroxyphenol methylase | 2-Octaprenyl-6-hydroxyphenol + S-Adenosyl-L-methionine -> 2-Octaprenyl-6-methoxyphenol + S-Adenosyl-L-homocysteine + H+ | cytosol | 2.1.1.222, 2.1.1.64 | 1116005.3.2230_11.peg or 1116005.3.2230_11.peg | -
2-octaprenyl-6-methoxyphenol hydroxylase | 2-Octaprenyl-6-methoxyphenol + O2 -> 2-Octaprenyl-6-methoxy-1,4-benzoquinone + H2O | cytosol | 1.14.13.- | 1116005.3.2885.peg | -
2-octaprenyl-6-methoxyphenol hydroxylase (anaerobic) | 2-Octaprenyl-6-methoxyphenol + 2 ATP + 3 H2O + NAD+ -> 2-Octaprenyl-6-methoxy-1,4-benzoquinol + 2 ADP + 3 H+ + NADH + 2 phosphate | cytosol | 1.14.13.- | - | -
2-Octaprenyl-6-methoxy-benzoquinol methylase | 2-Octaprenyl-6-methoxy-1,4-benzoquinol + S-Adenosyl-L-methionine -> 2-Octaprenyl-3-methyl-6-methoxy- 1,4-benzoquinol + S-Adenosyl-L-homocysteine + H+ | cytosol | 2.1.1.201 | - | -
2-Octaprenyl-3-methyl-6-methoxy-1,4-benzoquinol hydroxylase (anaerobic) | 2-Octaprenyl-3-methyl-6-methoxy- 1,4-benzoquinol + 2 ATP + 3 H2O + NAD+ -> 2-Octaprenyl-3-methyl-5-hydroxy-6-methoxy-1,4-benzoquinol + 2 ADP + 3 H+ + NADH + 2 phosphate | cytosol | 1.14.13.- | - | -
Chorismate pyruvate lyase | chorismate -> 4-hydroxybenzoate + Pyruvate | cytosol | 4.1.3.40 | 1116005.3.4082_1.peg | -
Hydroxybenzoate octaprenyltransferase | 4-hydroxybenzoate + all-trans-Octaprenyl diphosphate -> 3-Octaprenyl-4-hydroxybenzoate + Diphosphate | cytosol | 2.5.1.39 | 1116005.3.4083_4.peg | -
Octaprenyl-hydroxybenzoate decarboxylase | 3-Octaprenyl-4-hydroxybenzoate + H+ -> 2-Octaprenylphenol + CO2 | cytosol | 4.1.1.- | 1116005.3.3855_6.peg | -
R04987 | 2-Octaprenylphenol + H+ + NADPH + O2 -> 2-Octaprenyl-6-hydroxyphenol + H2O + NADP+ | cytosol | 1.14.13.- | 1116005.3.2884.peg | -
2-Octaprenylphenol hydroxylase (anaerobic) | 2-Octaprenylphenol + 2 ATP + 3 H2O + NAD+ -> 2-Octaprenyl-6-hydroxyphenol + 2 ADP + 3 H+ + NADH + 2 phosphate | cytosol | - | - | -
2 succinyl 6 hydroxy 2 4 cyclohexadiene 1 carboxylate synthase | 2-Oxoglutarate + H+ + Isochorismate <-> 2-Succinyl-6-hydroxy-2,4-cyclohexadiene-1-carboxylate + CO2 + Pyruvate | cytosol | 4.2.99.20, 2.2.1.9 | - | -
O-succinylbenzoate-CoA synthase | 2-Succinyl-6-hydroxy-2,4-cyclohexadiene-1-carboxylate -> H2O + o-Succinylbenzoate | cytosol | 4.2.1.- | 1116005.3.2259.peg | -
o-succinylbenzoate-CoA ligase | ATP + CoA + o-Succinylbenzoate -> AMP + Diphosphate + O-Succinylbenzoyl-CoA | cytosol | 6.2.1.26 | 1116005.3.2258.peg | -
1,4-dihydroxy-2-naphthoyl-CoA synthase | H+ + O-Succinylbenzoyl-CoA -> 1,4-Dihydroxy-2-naphthoyl-CoA + H2O | cytosol | - | EC2730350_RS11535 | -
1,4-dihydroxy-2-naphthoyl-CoA hydrolase | 1,4-Dihydroxy-2-naphthoyl-CoA + H2O -> CoA + 1,4-Dihydroxy-2-naphthoate + H+ | cytosol | - | 1116005.3.1666.peg | -
naphthoate synthase | O-Succinylbenzoyl-CoA -> CoA + 1,4-Dihydroxy-2-naphthoate | cytosol | 4.1.3.36 | 1116005.3.2260.peg | -
isochorismate synthase | chorismate <-> Isochorismate | cytosol | 5.4.99.6 | 1116005.3.2263.peg | -
2-succinyl-5-enolpyruvyl-6-hydroxy-3-cyclohexene-1-carboxylic-acid synthase | 2-Oxoglutarate + H+ + Isochorismate -> 2-Succinyl-5-enolpyruvyl-6-hydroxy-3-cyclohexene-1-carboxylate + CO2 | cytosol | 2.2.1.9 | 1116005.3.2262.peg | -
2-succinyl-6-hydroxy-2,4-cyclohexadiene-1-carboxylate synthase | 2-Succinyl-5-enolpyruvyl-6-hydroxy-3-cyclohexene-1-carboxylate -> 2-Succinyl-6-hydroxy-2,4-cyclohexadiene-1-carboxylate + Pyruvate | cytosol | 4.2.99.20 | 1116005.3.2261.peg | -

Genes: 1116005.3.636_16.peg, 1116005.3.2885.peg, 1116005.3.3847.peg, 1116005.3.4082_1.peg, 1116005.3.3964.peg, EC2730350_RS11535, 1116005.3.2230_11.peg, 1116005.3.4083_4.peg, 1116005.3.2263.peg, 1116005.3.1666.peg, 1116005.3.2884.peg, 1116005.3.2260.peg, 1116005.3.3855_6.peg, 1116005.3.2262.peg, 1116005.3.2261.peg, 1116005.3.2258.peg, 1116005.3.2259.peg